One subsystem of Gut microbiome atlas model msp_0273, a genome-scale metabolic model of [Clostridium] sp. CAG:510 (metagenomic species pangenome msp_0273): 6 reactions.
The model file names no subsystems; reactions are grouped by the subsystem or pathway that their identifiers have in BiGG, VMH, KEGG or MetaCyc, so a group may be only a fragment of its pathway.

1. ATP:pyridoxal 5'-phosphotransferase, EC 2.7.1.35
   ATP + Pyridoxal → ADP + Pyridoxal phosphate  (cytosol)

2. ATP:pyridoxal 5'-phosphotransferase, EC 2.7.1.35
   ATP + Pyridoxol → ADP + Pyridoxine phosphate  (cytosol)

3. ATP:pyridoxal 5'-phosphotransferase, EC 2.7.1.35
   ATP + PM → ADP + Pyridoxamine phosphate  (cytosol)

4. 4-phospho-D-erythronate:NAD+ 2-oxidoreductase, EC 1.1.1.290
   NAD + 4-Phosphoerythronate ⇌ NADH + H+ + 2-Oxo-3-hydroxy-4-phosphobutanoate  (cytosol)

5. O-Phospho-4-hydroxy-L-threonine:2-oxoglutarate aminotransferase, EC 2.6.1.52
   2-Oxoglutarate + 4-(Phosphonooxy)-threonine ⇌ L-Glutamate + 2-Oxo-3-hydroxy-4-phosphobutanoate  (cytosol)

6. O-Phospho-4-hydroxy-L-threonine phospho-lyase (adding water), EC 4.2.3.1
   H2O + 4-(Phosphonooxy)-threonine → Phosphate + H+ + 4-Hydroxy-L-threonine  (cytosol)

Subsystem: Vitamin B6 metabolism